One subsystem of Cecum.out.p_ctg.gfa.seq.fa.len.linear.fa.bin.510 (ParkinsonLab/ChickenGIT_modeling), a genome-scale metabolic model of an organism or community that the file does not name: 70 reactions and 4 genes.

1. Butanoate:CoA ligase (AMP-forming), EC 6.2.1.3
   ATP + CoA + Butyrate → PPi + H+ + AMP + Butyryl-CoA  (cytosol)

2. Palmitate:CoA ligase (AMP-forming), EC 6.2.1.3
   ATP + CoA + Palmitate → PPi + H+ + AMP + Palmitoyl-CoA  (cytosol)

3. FACOAL140(ISO), EC 6.2.1.3
   ATP + CoA + fa1 → PPi + AMP + fa1coa  (cytosol)

4. FACOAL150(anteiso), EC 6.2.1.3
   ATP + CoA + fa4 → PPi + AMP + fa4coa  (cytosol)

5. FACOAL150(ISO), EC 6.2.1.3
   ATP + CoA + fa3 → PPi + AMP + fa3coa  (cytosol)

6. FACOAL160(ISO), EC 6.2.1.3
   ATP + CoA + fa6 → PPi + AMP + fa6coa  (cytosol)

7. FACOAL170(anteiso), EC 6.2.1.3
   ATP + CoA + fa12 → PPi + AMP + fa12coa  (cytosol)

8. FACOAL170(ISO), EC 6.2.1.3
   ATP + CoA + fa11 → PPi + AMP + fa11coa  (cytosol)

9. (3R)-3-Hydroxybutanoyl-[acyl-carrier-protein] hydro-lyase, EC 4.2.1.59, 4.2.1.58, 4.2.1.60, 4.2.1.61
   (R)-3-Hydroxybutanoyl-[acyl-carrier protein] → H2O + But-2-enoyl-[acyl-carrier protein]  (cytosol)

10. 3-hydroxyacyl-[acyl-carrier-protein] dehydratase (n-C4:0), EC 4.2.1.59, 4.2.1.58, 4.2.1.60, 4.2.1.61
   (R)-3-Hydroxyacyl-[acyl-carrier protein] ⇌ H2O + But-2-enoyl-[acyl-carrier protein]  (cytosol)

11. (3R)-3-Hydroxybutanoyl-[acyl-carrier-protein] hydro-lyase, EC 2.3.1.85, 2.3.1.86
   D-3-Hydroxyhexanoyl-[acp] ⇌ H2O + (2E)-Hexenoyl-[acp]  (cytosol)
   Genes: sequence_1_1071145_1069628 or sequence_1_130698_130036 or sequence_2_57270_58643

12. (3R)-3-Hydroxypalmitoyl-[acyl-carrier-protein] hydro-lyase, EC 2.3.1.85, 2.3.1.86
   R-3-hydroxypalmitoyl-acyl-carrierprotein- ⇌ H2O + (2E)-Hexadecenoyl-[acp]  (cytosol)
   Genes: sequence_1_1071145_1069628 or sequence_1_130698_130036 or sequence_2_57270_58643

13. (3R)-3-Hydroxybutanoyl-[acyl-carrier-protein] hydro-lyase, EC 2.3.1.85, 2.3.1.86
   (R)-3-Hydroxydecanoyl-[acyl-carrier protein] ⇌ H2O + (2E)-Decenoyl-[acp]  (cytosol)
   Genes: sequence_1_1071145_1069628 or sequence_1_130698_130036 or sequence_2_57270_58643

14. (3R)-3-Hydroxybutanoyl-[acyl-carrier-protein] hydro-lyase, EC 2.3.1.85, 2.3.1.86
   (R)-3-Hydroxyoctanoyl-[acyl-carrier protein] → H2O + (2E)-Octenoyl-[acp]  (cytosol)
   Genes: sequence_1_1071145_1069628 or sequence_1_130698_130036 or sequence_2_57270_58643

15. (3R)-3-Hydroxypalmitoyl-[acyl-carrier-protein] hydro-lyase, EC 2.3.1.85, 2.3.1.86
   HMA ⇌ H2O + (2E)-Tetradecenoyl-[acp]  (cytosol)
   Genes: sequence_1_1071145_1069628 or sequence_1_130698_130036 or sequence_2_57270_58643

16. Octanoyl-[acyl-carrier protein]:malonyl-[acyl-carrier-protein] C-acyltransferase (decarboxylating), EC 2.3.1.179, 2.3.1.41
   H+ + Octanoyl-ACP + Malonyl-acyl-carrierprotein- → CO2 + 3-oxodecanoyl-acp + ACP  (cytosol)
   Genes: sequence_1_1071145_1069628 or sequence_1_129686_128451 or sequence_1_130698_130036 or sequence_2_57270_58643

17. Tetradecanoyl-[acyl-carrier protein]:malonyl-[acyl-carrier-protein] C-acyltransferase (decarboxylating), EC 2.3.1.179, 2.3.1.41
   H+ + Myristoyl-ACP + Malonyl-acyl-carrierprotein- → CO2 + 3-oxohexadecanoyl-acp + ACP  (cytosol)
   Genes: sequence_1_1071145_1069628 or sequence_1_129686_128451 or sequence_1_130698_130036 or sequence_2_57270_58643

18. dodecanoyl-[acyl-carrier-protein]:malonyl-[acyl-carrier-protein] C-acyltransferase (decarboxylating), EC 2.3.1.179, 2.3.1.41
   H+ + Dodecanoyl-ACP + Malonyl-acyl-carrierprotein- → CO2 + 3-oxotetradecanoyl-acp + ACP  (cytosol)
   Genes: sequence_1_1071145_1069628 or sequence_1_129686_128451 or sequence_1_130698_130036 or sequence_2_57270_58643

19. butyryl-[acyl-carrier protein]:malonyl-[acyl-carrier-protein] C-acyltransferase (decarboxylating), EC 2.3.1.179, 2.3.1.41
   H+ + Butyryl-ACP + Malonyl-acyl-carrierprotein- → CO2 + 3-Oxohexanoyl-[acp] + ACP  (cytosol)
   Genes: sequence_1_1071145_1069628 or sequence_1_129686_128451 or sequence_1_130698_130036 or sequence_2_57270_58643

20. Decanoyl-[acyl-carrier protein]:malonyl-[acyl-carrier-protein] C-acyltransferase (decarboxylating), EC 2.3.1.179, 2.3.1.41
   H+ + Decanoyl-ACP + Malonyl-acyl-carrierprotein- → CO2 + 3-oxododecanoyl-acp + ACP  (cytosol)
   Genes: sequence_1_1071145_1069628 or sequence_1_129686_128451 or sequence_1_130698_130036 or sequence_2_57270_58643

21. hexanoyl-[acyl-carrier protein]:malonyl-[acyl-carrier-protein] C-acyltransferase (decarboxylating), EC 2.3.1.179, 2.3.1.41
   H+ + Hexanoyl-ACP + Malonyl-acyl-carrierprotein- → CO2 + 3-oxooctanoyl-acp + ACP  (cytosol)
   Genes: sequence_1_1071145_1069628 or sequence_1_129686_128451 or sequence_1_130698_130036 or sequence_2_57270_58643

22. Dodecanoyl-[acyl-carrier-protein] hydrolase, EC 3.1.2.21
   H2O + Dodecanoyl-ACP → H+ + ACP + ddca  (cytosol)

23. acyl-coenzyme A ligase, EC 6.2.1.3
   ATP + CoA + ddca → PPi + H+ + AMP + Lauroyl-CoA  (cytosol)

24. (3R)-3-Hydroxypalmitoyl-[acyl-carrier protein] hydro-lyase, EC 4.2.1.59, 4.2.1.58, 4.2.1.60, 4.2.1.61
   R-3-hydroxypalmitoyl-acyl-carrierprotein- ⇌ H2O + 2-Hexadecenoyl-[acyl-carrier protein]  (cytosol)

25. 3-hydroxyacyl-[acyl-carrier-protein] dehydratase (n-C12:1), EC 4.2.1.59, 4.2.1.58, 4.2.1.60, 4.2.1.61
   (R)-3-hydroxy-cis-dodec-5-enoyl-[acyl-carrier protein] → H2O + trans-3-cis-5-dodecenoyl-[acyl-carrier protein]  (cytosol)

26. 3-hydroxyacyl-[acyl-carrier-protein] dehydratase (n-C14:1), EC 4.2.1.59, 4.2.1.58, 4.2.1.60, 4.2.1.61
   (R)-3-hydroxy-cis-myristol-7-eoyl-[acyl-carrier protein] → H2O + trans-3-cis-7-myristoleoyl-[acyl-carrier protein]  (cytosol)

27. 3-hydroxyacyl-[acyl-carrier-protein] dehydratase (n-C16:1), EC 4.2.1.59, 4.2.1.58, 4.2.1.60, 4.2.1.61
   (R)-3-hydroxy-cis-palm-9-eoyl-[acyl-carrier protein] → H2O + trans-3-cis-9-palmitoleoyl-[acyl-carrier protein]  (cytosol)

28. 3-hydroxyacyl-[acyl-carrier-protein] dehydratase (n-C18:0), EC 4.2.1.59, 4.2.1.58, 4.2.1.60, 4.2.1.61
   R-3-Hydroxyoctadecanoyl-acyl-carrierprotein- → H2O + trans-octadec-2-enoyl-[acyl-carrier protein]  (cytosol)

29. 3-hydroxyacyl-[acyl-carrier-protein] dehydratase (n-C18:1), EC 4.2.1.59, 4.2.1.58, 4.2.1.60, 4.2.1.61
   (R)-3-hydroxy-cis-vacc-11-enoyl-[acyl-carrier protein] → H2O + trans-3-cis-11-vacceoyl-[acyl-carrier protein]  (cytosol)

30. 3-oxoacyl-[acyl-carrier-protein] synthase (n-C12:1), EC 2.3.1.179, 2.3.1.41
   H+ + Malonyl-acyl-carrierprotein- + cis-dec-3-enoyl-[acyl-carrier protein] → CO2 + ACP + 3-oxo-cis-dodec-5-enoyl-[acyl-carrier protein]  (cytosol)
   Genes: sequence_1_129686_128451

31. 3-oxoacyl-[acyl-carrier-protein] synthase (n-C14:1), EC 2.3.1.179, 2.3.1.41
   H+ + Malonyl-acyl-carrierprotein- + cis-dodec-5-enoyl-[acyl-carrier protein] → CO2 + ACP + 3-oxo-cis-myristol-7-eoyl-[acyl-carrier protein]  (cytosol)
   Genes: sequence_1_129686_128451

32. 3-oxoacyl-[acyl-carrier-protein] synthase (n-C16:1), EC 2.3.1.179, 2.3.1.41
   H+ + Malonyl-acyl-carrierprotein- + Tetradecenoyl-ACP → CO2 + ACP + 3-oxo-cis-palm-9-eoyl-[acyl-carrier protein]  (cytosol)
   Genes: sequence_1_129686_128451

33. 3-oxoacyl-[acyl-carrier-protein] synthase (n-C18:0), EC 2.3.1.179, 2.3.1.41
   H+ + Malonyl-acyl-carrierprotein- + Palmitoyl-ACP → CO2 + ACP + 3-Oxooctadecanoyl-[acyl-carrier protein]  (cytosol)
   Genes: sequence_1_129686_128451

34. 3-oxoacyl-[acyl-carrier-protein] synthase (n-C18:1), EC 2.3.1.179, 2.3.1.41
   H+ + Malonyl-acyl-carrierprotein- + Hexadecenoyl-ACP → CO2 + ACP + 3-oxo-cis-vacc-11-enoyl-[acyl-carrier protein]  (cytosol)
   Genes: sequence_1_129686_128451

35. fatty-acyl-ACP hydrolase, EC 3.1.2.14
   H2O + Decanoyl-ACP → H+ + ACP + Decanoate  (cytosol)

36. fatty-acid--CoA ligase (decanoate), peroxisomal, EC 6.2.1.3
   ATP + CoA + Decanoate → PPi + H+ + AMP + Decanoyl-CoA  (cytosol)

37. fatty-acyl-ACP hydrolase, EC 3.1.2.14
   H2O + Myristoyl-ACP → H+ + ACP + Myristic acid  (cytosol)

38. acyl-coenzyme A ligase, EC 6.2.1.3
   ATP + CoA + Myristic acid → PPi + H+ + AMP + Myristoyl-CoA  (cytosol)

39. fatty-acyl-ACP hydrolase, EC 3.1.2.14
   H2O + Octanoyl-ACP → H+ + ACP + octanoate  (cytosol)

40. octanoyl-CoA ligase, EC 6.2.1.3
   ATP + CoA + octanoate → PPi + H+ + AMP + Octanoyl-CoA  (cytosol)

41. fatty-acid-CoA ligase (decanoate transport via vectoral Co-A coupling), EC 6.2.1.3
   ATP [cytosol] + CoA [cytosol] + H+ [extracellular space] + Decanoate [extracellular space] → PPi [cytosol] + 2 H+ [cytosol] + AMP [cytosol] + Decanoyl-CoA [cytosol]

42. fatty-acid-CoA ligase (dodecanoate transport via vectoral Co-A coupling), EC 6.2.1.3
   ATP [cytosol] + CoA [cytosol] + H+ [extracellular space] + ddca [extracellular space] → PPi [cytosol] + 2 H+ [cytosol] + AMP [cytosol] + Lauroyl-CoA [cytosol]

43. fatty-acid-CoA ligase (tetradecanoate transport via vectoral Co-A coupling), EC 6.2.1.3
   ATP [cytosol] + CoA [cytosol] + H+ [extracellular space] + Myristic acid [extracellular space] → PPi [cytosol] + 2 H+ [cytosol] + AMP [cytosol] + Myristoyl-CoA [cytosol]

44. fatty-acid-CoA ligase (tetradecenoate transport via vectoral Co-A coupling), EC 6.2.1.3
   ATP [cytosol] + CoA [cytosol] + H+ [extracellular space] + tetradecenoate [extracellular space] → PPi [cytosol] + H+ [cytosol] + AMP [cytosol] + Tetradecenoyl-CoA [cytosol]

45. fatty-acid-CoA ligase (hexadecanoate transport via vectoral Co-A coupling), EC 6.2.1.3
   ATP [cytosol] + CoA [cytosol] + H+ [extracellular space] + Palmitate [extracellular space] → PPi [cytosol] + 2 H+ [cytosol] + AMP [cytosol] + Palmitoyl-CoA [cytosol]

46. fatty-acid-CoA ligase (hexadecenoate transport via vectoral Co-A coupling), EC 6.2.1.3
   ATP [cytosol] + CoA [cytosol] + H+ [extracellular space] + hexadecenoate [extracellular space] → PPi [cytosol] + H+ [cytosol] + AMP [cytosol] + Hexadecenoyl-CoA [cytosol]

47. fatty-acid-CoA ligase (octadecanoate transport via vectoral Co-A coupling), EC 6.2.1.3
   ATP [cytosol] + CoA [cytosol] + H+ [extracellular space] + ocdca [extracellular space] → PPi [cytosol] + 2 H+ [cytosol] + AMP [cytosol] + strcoa [cytosol]

48. fatty-acid-CoA ligase (octadecenoate transport via vectoral Co-A coupling), EC 6.2.1.3
   ATP [cytosol] + CoA [cytosol] + H+ [extracellular space] + octadecenoate [extracellular space] → PPi [cytosol] + H+ [cytosol] + AMP [cytosol] + Octadecenoyl-CoA [cytosol]

49. fatty-acid-CoA ligase (hexanoate transport via vectoral Co-A coupling), EC 6.2.1.3
   ATP [cytosol] + CoA [cytosol] + H+ [extracellular space] + Hexanoate [extracellular space] → PPi [cytosol] + 2 H+ [cytosol] + AMP [cytosol] + Hexanoyl-CoA [cytosol]

50. fatty-acid-CoA ligase (octanoate transport via vectoral Co-A coupling), EC 6.2.1.3
   ATP [cytosol] + CoA [cytosol] + H+ [extracellular space] + octanoate [extracellular space] → PPi [cytosol] + 2 H+ [cytosol] + AMP [cytosol] + Octanoyl-CoA [cytosol]

51. fatty-acid--CoA ligase (octadecynoate), EC 6.2.1.3
   ATP + CoA + octadecynoate → PPi + AMP + Octadecynoyl-CoA  (cytosol)

52. fatty-acyl-ACP hydrolase, EC 3.1.2.14
   H2O + Octadecanoyl-ACP → H+ + ACP + ocdca  (cytosol)

53. acyl-coenzyme A ligase, EC 6.2.1.3
   ATP + CoA + ocdca → PPi + H+ + AMP + strcoa  (cytosol)

54. fatty-acid--CoA ligase (Iso-C16:1), EC 6.2.1.3
   ATP + CoA + Fatty acid (Iso-C16:1) ⇌ PPi + H+ + AMP + Iso-C16:1 CoA  (cytosol)

55. fatty-acid--CoA ligase (anteiso-C17:1), EC 6.2.1.3
   ATP + CoA + Fatty acid (Anteiso-C17:1) ⇌ PPi + H+ + AMP + Anteiso-C17:1 CoA  (cytosol)

56. fatty-acid--CoA ligase (Iso-C17:1), EC 6.2.1.3
   ATP + CoA + Fatty acid (Iso-C17:1) ⇌ PPi + H+ + AMP + Iso-C17:1 CoA  (cytosol)

57. fatty-acid--CoA ligase (Iso-C14:0), EC 6.2.1.3
   ATP + CoA + fa1 → PPi + AMP + Iso-C14:0 CoA  (cytosol)

58. fatty-acid--CoA ligase (anteiso-C15:0), EC 6.2.1.3
   ATP + CoA + fa4 → PPi + AMP + Anteiso-C15:0 CoA  (cytosol)

59. fatty-acid--CoA ligase (Iso-C15:0), EC 6.2.1.3
   ATP + CoA + fa3 → PPi + AMP + Iso-C15:0 CoA  (cytosol)

60. fatty-acid--CoA ligase (Iso-C16:0), EC 6.2.1.3
   ATP + CoA + fa6 → PPi + AMP + Iso-C16:0 CoA  (cytosol)

61. fatty-acid--CoA ligase (Iso-C17:0), EC 6.2.1.3
   ATP + CoA + fa11 → PPi + AMP + Iso-C17:0 CoA  (cytosol)

62. acyl coa transferase (c18:1(c9)), EC 6.2.1.3
   ATP + CoA + Oleate → PPi + H+ + AMP + cis-octadec-9-enoyl-coa  (cytosol)

63. b-ketoacyl synthetase (Iso-C14:0), EC 2.3.1.179, 2.3.1.41
   12 H+ + 8 NADPH + 4 Malonyl-acyl-carrierprotein- + Iso-C6:0 ACP → 4 H2O + 4 CO2 + 8 NADP + 4 ACP + Iso-C14:0 ACP  (cytosol)
   Genes: sequence_1_129686_128451

64. b-ketoacyl synthetase (Iso-C15:0), EC 2.3.1.179, 2.3.1.41
   12 H+ + 8 NADPH + 4 Malonyl-acyl-carrierprotein- + Iso-C7:0 ACP → 4 H2O + 4 CO2 + 8 NADP + 4 ACP + iso-C15:0 ACP  (cytosol)
   Genes: sequence_1_129686_128451

65. b-ketoacyl synthetase (C15:0), EC 2.3.1.179, 2.3.1.41
   15 H+ + 10 NADPH + 5 Malonyl-acyl-carrierprotein- + Fatty Acid (n-C5:0 ACP) → 5 H2O + 5 CO2 + 10 NADP + 5 ACP + pentadecanoyl-ACP (n-C15:0ACP)  (cytosol)
   Genes: sequence_1_129686_128451

66. b-ketoacyl synthetase (Iso-C16:0), EC 2.3.1.179, 2.3.1.41
   15 H+ + 10 NADPH + 5 Malonyl-acyl-carrierprotein- + Iso-C6:0 ACP → 5 H2O + 5 CO2 + 10 NADP + 5 ACP + Iso-C16:0 ACP  (cytosol)
   Genes: sequence_1_129686_128451

67. b-ketoacyl synthetase (C17:0), EC 2.3.1.179, 2.3.1.41
   18 H+ + 12 NADPH + 6 Malonyl-acyl-carrierprotein- + Fatty Acid (n-C5:0 ACP) → 6 H2O + 6 CO2 + 12 NADP + 6 ACP + heptadecanoyl-ACP (n-C17:0ACP)  (cytosol)
   Genes: sequence_1_129686_128451

68. MALONYL-ACPDECARBOX-RXN, EC 2.3.1.179, 2.3.1.41
   H+ + Malonyl-acyl-carrierprotein- → CO2 + Acetyl-ACP  (cytosol)
   Genes: sequence_1_129686_128451

69. Acyl-[acyl-carrier-protein]:malonyl-[acyl-carrier-protein] C-acyltransferase (decarboxylating), EC 2.3.1.179, 2.3.1.41
   H+ + Malonyl-acyl-carrierprotein- + Acetyl-ACP → CO2 + Acetoacetyl-ACP + ACP  (cytosol)
   Genes: sequence_1_1071145_1069628 or sequence_1_129686_128451 or sequence_1_130698_130036 or sequence_2_57270_58643

70. RXN-9548, EC 3.1.2.14
   H2O + Stearoyl-[acyl-carrier protein] → H+ + ACP + ocdca  (cytosol)

Subsystem: stearate biosynthesis IV